# De Novo Triacylglycerol Biosynthesis TG(18:3(6Z,9Z,12Z)/18:3(9Z,12Z,15Z)/20:3(8Z,11Z,14Z)) (SMP0033320, PW034222)

Organism: Homo sapiens
Category: Metabolic

## Summary
A triglyceride (TG, triacylglycerol, TAG, or triacylglyceride) is an ester derived from glycerol and three fatty acids. Triglycerides are the main constituents of body fat in humans and other animals, as well as vegetable fat. They are also present in the blood to enable the bidirectional transference of adipose fat and blood glucose from the liver, and are a major component of human skin oils. (Wikipedia) De novo biosynthesis of triglycerides is also known as the phosphatidic acid pathway, and it is mainly associated with the liver and adipose tissue. All membrane-localized enzymes are coloured dark green in the image. First, dihydroxyacetone phosphate (or glycerone phosphate) from glycolysis is used by the cytosolic enzyme glycerol-3-phosphate dehydrogenase [NAD(+)] to synthesize sn-glycerol 3-phosphate. Second, the mitochondrial outer membrane enzyme glycerol-3-phosphate acyltransferase esterifies an acyl-group to the sn-1 position of sn-glycerol 3-phosphate to form 1-acyl-sn-glycerol 3-phosphate (lysophosphatidic acid or LPA). The next three steps are localized to the endoplasmic reticulum membrane. The enzyme 1-acyl-sn-glycerol-3-phosphate acyltransferase converts LPA into phosphatidic acid (1,2-diacyl-sn-glycerol 3-phosphate) by esterifying an acyl-group to the sn-2 position of the glycerol backbone. Next, magnesium-dependent phosphatidate phosphatase catalyzes the conversion of phosphatidic acid into diacylglycerol. Last, the enzyme diacylglycerol O-acyltransferase synthesizes triacylglycerol from diacylglycerol and a fatty acyl-CoA.

## Proteins
Glycerol-3-phosphate acyltransferase 1, mitochondrial (GPAM, Q9HCL2); Glycerol-3-phosphate dehydrogenase [NAD(+)], cytoplasmic (GPD1, P21695); 1-acyl-sn-glycerol-3-phosphate acyltransferase alpha (AGPAT1, Q99943); Diacylglycerol O-acyltransferase 1 (DGAT1, O75907); Phosphatidate phosphatase LPIN1 (LPIN1, Q14693)

## Metabolites
Coenzyme A; DG(18:3(6Z,9Z,12Z)/18:3(9Z,12Z,15Z)/0:0); Dihomo-gamma-Linolenoyl-CoA; Dihydroxyacetone phosphate; Glycerol 3-phosphate; Hydrogen Ion; LPA(18:3(6Z,9Z,12Z)/0:0); NAD; NADH; PA(18:3(6Z,9Z,12Z)/18:3(9Z,12Z,15Z)); Phosphate; TG(18:3(6Z,9Z,12Z)/18:3(9Z,12Z,15Z)/20:3(8Z,11Z,14Z)); Water; alpha-Linolenoyl-CoA; gamma-Linolenoyl-CoA

## Reactions and transport
1. NADH + Dihydroxyacetone phosphate + Hydrogen Ion => NAD + Glycerol 3-phosphate; catalyst: Glycerol-3-phosphate dehydrogenase [NAD(+)], cytoplasmic (GPD1)
2. gamma-Linolenoyl-CoA + Glycerol 3-phosphate => Coenzyme A + LPA(18:3(6Z,9Z,12Z)/0:0); catalyst: Glycerol-3-phosphate acyltransferase 1, mitochondrial (GPAM)
3. alpha-Linolenoyl-CoA + LPA(18:3(6Z,9Z,12Z)/0:0) => Coenzyme A + PA(18:3(6Z,9Z,12Z)/18:3(9Z,12Z,15Z)); catalyst: 1-acyl-sn-glycerol-3-phosphate acyltransferase alpha (AGPAT1)
4. Water + PA(18:3(6Z,9Z,12Z)/18:3(9Z,12Z,15Z)) => DG(18:3(6Z,9Z,12Z)/18:3(9Z,12Z,15Z)/0:0) + Phosphate; catalyst: Phosphatidate phosphatase LPIN1 (LPIN1)
5. DG(18:3(6Z,9Z,12Z)/18:3(9Z,12Z,15Z)/0:0) + Dihomo-gamma-Linolenoyl-CoA => TG(18:3(6Z,9Z,12Z)/18:3(9Z,12Z,15Z)/20:3(8Z,11Z,14Z)) + Coenzyme A; catalyst: Diacylglycerol O-acyltransferase 1 (DGAT1)

## Linked pathways
Glycolysis via Dihydroxyacetone phosphate

## References
PMID 18238778, PMID 21873652, PMID 16214399, PMID 8944226, PMID 24549054, PMID 7772607, PMID 14702039, PMID 17974005